Tryptophan metabolism in Escherichia coli O104 H4 str 11 4632 C5
Subsystem of AGORA2 Escherichia coli O104 H4 str 11 4632 C5, a genome-scale metabolic model of Escherichia coli O104 H4 str 11 4632 C5, version 2.01. It holds 18 reactions and 25 genes.

1. 5-Hydroxy-L-Tryptophan Decarboxy-Lyase (5HLTDL), EC 4.1.1.28
   5-hydroxy-L-tryptophan + H+ -> CO2 + Serotonin  (cytosol)
   Genes: EUOG_RS19600 or WP_001005579.1

2. 5-Hydroxykynurenamine Decarboxy-Lyase (5HXKYNDCL), EC 4.1.1.28
   5-hydroxykynurenine + H+ -> 5-Hydroxykynurenamine + CO2  (cytosol)
   Genes: WP_001005579.1 or EUOG_RS19600

3. Acetyl Coenzyme A C-Acetyltransferase (ACACT1r), EC 2.3.1.9
   2 Acetyl-CoA <-> Acetoacetyl-CoA + CoA  (cytosol)
   Genes: (EUOG_RS03925 or EUOG_RS20165) or (EUOG_RS01455 or EUOG_RS03925 or EUOG_RS20165 or WP_000656051.1 or WP_001206184.1)

4. anthranilate synthase (ANS), EC 4.1.3.27
   chorismate + L-glutamine -> anthranilate + L-glutamate + H+ + Pyruvate  (cytosol)
   Genes: 1068621.3.3252_2_5.peg or 1068621.3.3253_1.peg

5. anthranilate phosphoribosyltransferase (ANPRT), EC 2.4.2.18
   anthranilate + 5-Phospho-alpha-D-ribose 1-diphosphate -> Diphosphate + N-(5-Phospho-D-ribosyl)anthranilate  (cytosol)
   Genes: 1068621.3.3252_2_5.peg

6. phosphoribosylanthranilate isomerase (PRAI), EC 5.3.1.24
   N-(5-Phospho-D-ribosyl)anthranilate <-> 1-(2-Carboxyphenylamino)-1-deoxy-D-ribulose 5-phosphate  (cytosol)
   Genes: 1068621.3.3251_9_6.peg

7. indole-3-glycerol-phosphate synthase (IGPS), EC 4.1.1.48
   1-(2-Carboxyphenylamino)-1-deoxy-D-ribulose 5-phosphate + H+ -> C-(3-Indolyl)-glycerol 3-phosphate + CO2 + H2O  (cytosol)
   Genes: 1068621.3.3251_9_6.peg

8. tryptophan synthase (indoleglycerol phosphate) (TRPS1), EC 4.2.1.20
   C-(3-Indolyl)-glycerol 3-phosphate + L-serine -> Glyceraldehyde 3-phosphate + H2O + L-tryptophan  (cytosol)
   Genes: 1068621.3.3249_10.peg or 1068621.3.3250_11.peg

9. (1S,2R)-1-C-(indol-3-yl)glycerol 3-phosphate (TRPS3r), EC 4.2.1.20
   C-(3-Indolyl)-glycerol 3-phosphate <-> Glyceraldehyde 3-phosphate + Indole  (cytosol)
   Genes: (EUOG_RS09955 and EUOG_RS09950) or EUOG_RS15330

10. tryptophan synthase (indole) (TRPS2), EC 4.2.1.122, 4.2.1.20
   Indole + L-serine -> H2O + L-tryptophan  (cytosol)
   Genes: (EUOG_RS09950 and EUOG_RS09955) or EUOG_RS15330

11. L-Tryptophan Decarboxy-Lyase (LTDCL), EC 4.1.1.28
   H+ + L-tryptophan -> CO2 + Tryptamine  (cytosol)
   Genes: EUOG_RS19600 or WP_001005579.1

12. Tryptophan 2-monooxygenase (L_TRPCOO), EC 1.13.12.3
   O2 + L-tryptophan -> CO2 + H2O + Indole-3-acetamide  (cytosol)

13. Tryptophanase (L-tryptophan) irreversible (TRPAS2i)
   H2O + L-tryptophan -> Indole + Ammonium + Pyruvate  (cytosol)

14. anthranilate synthase 2 (ANS2), EC 4.1.3.27
   chorismate + Ammonium -> anthranilate + H2O + H+ + Pyruvate  (cytosol)
   Genes: (EUOG_RS09935 and EUOG_RS09940) or (WP_000052202.1 or EUOG_RS15495)

15. 5-(2-Formylethyl)-4,6-dihydroxypicolinate: NADP+ Oxidoreductase (FEDHPNTOR)
   5-(beta-Formylethyl)-4,6-dihydroxypicolinate + H2O + NADP+ <-> 5-(beta-Carboxyethyl)-4,6-dihydroxypicolinate + 2 H+ + NADPH  (cytosol)
   Genes: EUOG_RS22675 or WP_000799956.1 or WP_001289162.1

16. 5-(2-Formylethyl)-4,6-dihydroxypicolinate: NAD+ Oxidoreductase (FEDHPOR)
   5-(beta-Formylethyl)-4,6-dihydroxypicolinate + H2O + NAD+ <-> 5-(beta-Carboxyethyl)-4,6-dihydroxypicolinate + 2 H+ + NADH  (cytosol)
   Genes: EUOG_RS22675 or WP_000799956.1 or WP_001289162.1

17. Catalase (HMR_4227), EC 1.11.1.6
   2 3-hydroxyanthranilate + 4 O2 -> Cinnavalininate + 2 Hydrogen peroxide + 4 H+ + 2 superoxide  (cytosol)
   Genes: EUOG_RS07300 or EUOG_RS19665

18. Picolinic Acid Decarboxylase (PCLAD), EC 4.1.1.45
   cis,cis-2-amino-3-(3-oxoprop-1-enyl)but-2-enedioate + H+ -> 2-aminomuconate 6-semialdehyde(1-) + CO2  (cytosol)
   Genes: WP_001265681.1